Lactobacillus johnsonii strain UMNLJ113 (Tjmoutinho/Lactobacillus): Drug metabolism - cytochrome P450
Organism: Lactobacillus johnsonii
3 reactions and 1 gene.
The model file names no subsystems; reactions are grouped by the subsystem or pathway that their identifiers have in BiGG, VMH, KEGG or MetaCyc, so a group may be only a fragment of its pathway.

reaction | equation | compartment | EC | gene rule | PMID
rxn11838_c: 4-hydroxy-5-phenyltetrahydro-1,3-oxazin-2-one:NAD+ oxidoreductase | NAD + 4-Hydroxy-5-phenyltetrahydro-1,3-oxazin-2-one <-> NADH + H+ + 5-Phenyl-1,3-oxazinane-2,4-dione | cytosol | 1.1.1.1 | 33959_._348_._peg_._711 | -
rxn11809_c: alcophosphamide:NAD+ oxidoreductase | NADH + H+ + Aldophosphamide <-> NAD + Alcophosphamide | cytosol | 1.1.1.1 | 33959_._348_._peg_._711 | -
rxn11834_c: 2-phenyl-1,3-propanediol monocarbamate:NAD+ oxidoreductase | NAD + 2-Phenyl-1,3-propanediol monocarbamate <-> NADH + H+ + 3-Carbamoyl-2-phenylpropionaldehyde | cytosol | 1.1.1.1 | 33959_._348_._peg_._711 | -